One subsystem of filtered-Reactions.tbl (DriesClose/Validation-PaRMMoSaHN), a genome-scale metabolic model of an organism or community that the file does not name: 4 reactions and 4 genes.

1. 3-aminopropanal:NAD+ oxidoreductase, EC 1.2.1.3, 1.1.1.70
   2 H+ + NADH + beta-Alanine <-> H2O + NAD + 3-Aminopropanal  (cytosol)
   Genes: BPNJPA_01710 or BPNJPA_01715 or BPNJPA_14555
   KEGG R00904; MetaNetX MNXR95748

2. putrescine:2-oxoglutarate aminotransferase, EC 2.6.1.82
   2-Oxoglutarate + Putrescine -> L-Glutamate + 4-Aminobutanal  (cytosol)
   Genes: BPNJPA_09905
   KEGG R01155; MetaNetX MNXR103337

3. 4-aminobutanal:NAD+ 1-oxidoreductase, EC 1.2.1.3, 1.1.1.70
   H2O + NAD + 4-Aminobutanal -> 2 H+ + NADH + GABA  (cytosol)
   Genes: BPNJPA_01710 or BPNJPA_01715 or BPNJPA_14555
   KEGG R02549; MetaNetX MNXR95191

4. rxn05118, EC 2.6.1.82
   4-Aminobutanal <-> H2O + 1-Pyrroline  (cytosol)
   Genes: BPNJPA_09905
   KEGG R07408; MetaNetX MNXR103470

Genes: BPNJPA_01710, BPNJPA_01715, BPNJPA_14555, BPNJPA_09905

Subsystem: putrescine degradation I